Nitrogen metabolism in Prevotella ruminicola 23 Bryant 23
Subsystem of EMBL GEMs Prevotella ruminicola 23 Bryant 23, a genome-scale metabolic model of Prevotella ruminicola 23 Bryant 23. It holds 3 reactions and 2 genes.
The model file names no subsystems; reactions are grouped by the subsystem or pathway that their identifiers have in BiGG, VMH, KEGG or MetaCyc, so a group may be only a fragment of its pathway.

1. Agmatine deaminase, EC 3.5.3.12
   Agmatine + H2O => H+ + Ammonium + N-Carbamoylputrescine  (cytosol)
   Genes: PRU_RS07340

2. N-carbamoylputrescine amidohydrolase
   2 H+ + 2 H2O + N-Carbamoylputrescine => Bicarbonate + Ammonium + Putrescine  (cytosol)
   Genes: PRU_RS07335

3. Nitrate reductase (Ubiquinol-8)
   Ubiquinol-8 [cytosol] + Nitrate [periplasm] => Ubiquinone-8 [cytosol] + H2O [periplasm] + Nitrite [periplasm]